Phosphatidylethanolamine Biosynthesis PE(18:2(9Z,12Z)/20:5(5Z,8Z,11Z,14Z,17Z)) (SMP0015306, PW016178)

Organism: Homo sapiens
Category: Metabolite Pathway / Metabolic

Description:
Phosphatidylethanolamines (PE) are a class of phospholipids that incorporate a phosphoric acid headgroup into a diacylglycerol backbone. They are the second most abundant phospholipid in eukaryotic cell membranes, and contrary to phosphatidylcholine, it is concentrated with phosphatidylserine in the cell membrane's inner leaflet. In Homo sapiens, there exist two phosphatidylethanolamine biosynthesis pathways. In the visualization, all enzymes that are dark green in colour are membrane-localized. The first pathway synthesizes phosphatidylethanolamine from ethanolamine via the Kennedy pathway. First, the cytosol-localized enzyme choline/ethanolamine kinase catalyzes the conversion of choline into phosphocholine. Second, choline-phosphate cytidylyltransferase, localized to the endoplasmic reticulum membrane, catalyzes the conversion of phosphocholine to CDP-choline. Last, choline/ethanolaminephosphotransferase catalyzes phosphatidylcholine biosynthesis from CDP-choline. It requires either magnesium or manganese ions as cofactors. Phosphatidylethanolamine is also synthesized from phosphatidylserine at the mitochondrial inner membrane by phosphatidylserine decarboxylase. Phosphatidylserine, itself, is synthesized using a base-exchange reaction with phosphatidylcholine. This reaction is catalyzed by phosphatidylserine synthase which is located in the endoplasmic reticulum membrane.

Reactions and transport:
1. PC(18:2(9Z,12Z)/20:5(5Z,8Z,11Z,14Z,17Z)) + L-Serine => Choline + PS(18:2(9Z,12Z)/20:5(5Z,8Z,11Z,14Z,17Z)); enzyme: Phosphatidylserine synthase 1 (PTDSS1); EC 2.7.8.-
2. PS(18:2(9Z,12Z)/20:5(5Z,8Z,11Z,14Z,17Z)) => Carbon dioxide + PE(18:2(9Z,12Z)/20:5(5Z,8Z,11Z,14Z,17Z)); enzyme: Phosphatidylserine decarboxylase proenzyme (PISD)
3. Ethanolamine + Adenosine triphosphate => Adenosine diphosphate + Hydrogen Ion + O-Phosphoethanolamine; enzyme: Choline kinase alpha (CHKA); EC 2.7.1.82
4. Cytidine triphosphate + O-Phosphoethanolamine => CDP-Ethanolamine + Pyrophosphate; enzyme: Ethanolamine-phosphate cytidylyltransferase (PCYT2); EC 2.7.7.14
5. DG(18:2(9Z,12Z)/20:5(5Z,8Z,11Z,14Z,17Z)/0:0) + CDP-Ethanolamine => Cytidine monophosphate + PE(18:2(9Z,12Z)/20:5(5Z,8Z,11Z,14Z,17Z)); enzyme: Choline/ethanolaminephosphotransferase 1 (CEPT1)

Linked pathways:
Phosphatidylcholine Biosynthesis via PC(18:2(9Z,12Z)/20:5(5Z,8Z,11Z,14Z,17Z))

Proteins:
Phosphatidylserine synthase 1 (PTDSS1, P48651); Phosphatidylserine decarboxylase proenzyme (PISD, Q9UG56); Ethanolamine-phosphate cytidylyltransferase (PCYT2, Q99447); Choline/ethanolaminephosphotransferase 1 (CEPT1, Q9Y6K0); Choline kinase alpha (CHKA, P35790)

Metabolites:
Adenosine diphosphate; Adenosine triphosphate; CDP-Ethanolamine; Carbon dioxide; Choline; Cytidine monophosphate; Cytidine triphosphate; DG(18:2(9Z,12Z)/20:5(5Z,8Z,11Z,14Z,17Z)/0:0); Ethanolamine; Hydrogen Ion; L-Serine; O-Phosphoethanolamine; PC(18:2(9Z,12Z)/20:5(5Z,8Z,11Z,14Z,17Z)); PE(18:2(9Z,12Z)/20:5(5Z,8Z,11Z,14Z,17Z)); PS(18:2(9Z,12Z)/20:5(5Z,8Z,11Z,14Z,17Z)); Pyrophosphate

References:
PMID 22791820, PMID 10893425, PMID 19915674, PMID 1618328, PMID 16554811, PMID 15489334, PMID 9083101, PMID 14702039